phosphatidylglycerol synthesis, chloroplast in Arabidopsis thaliana
Subsystem of pcm.v1 (emilpaulitz/PCM), a genome-scale metabolic model of Arabidopsis thaliana. It holds 4 reactions and 7 genes.

- O2, oxygen [chloroplast] + 2 H+, proton [chloroplast] + 2 Reduced ferredoxin [chloroplast] + [GP0401] PG(18:1(9Z)/16:0), prokaryotic [chloroplastMembrane] → 2 H2O, water [chloroplast] + 2 Oxidized ferredoxin [chloroplast] + [GP0401] PG(18:1(9Z)/16:1(3E)), prokaryotic [chloroplastMembrane]. palmitoyl-glycerolipid 3-E-desaturase (EC 1.14.19.43), encoded by AT1G62190 [At1g62190] or AT2G22890 [At2g22890] or FADA [At4g27030].
- H2O, water [chloroplast] + [GP0501] PGP(18:1(9Z)/16:0), prokaryotic [chloroplastMembrane] → Orthophosphate [chloroplast] + [GP0401] PG(18:1(9Z)/16:0), prokaryotic [chloroplastMembrane]. phosphatidylglycerol-phosphate phosphatase (EC 3.1.3.27), encoded by AT3G58830 [At3g58830].
- O2, oxygen [chloroplast] + 2 H+, proton [chloroplast] + 2 Reduced ferredoxin [chloroplast] + [GP0401] PG(18:1(9Z)/16:1(3E)), prokaryotic [chloroplastMembrane] → 2 H2O, water [chloroplast] + 2 Oxidized ferredoxin [chloroplast] + [GP0401] PG(18:2(9Z,12Z)/16:1(3E)), prokaryotic [chloroplastMembrane]. omega-6 fatty acid desaturase, chloroplastic (EC 1.14.19.23), encoded by FAD6 [At4g30950].
- O2, oxygen [chloroplast] + 2 H+, proton [chloroplast] + 2 Reduced ferredoxin [chloroplast] + [GP0401] PG(18:2(9Z,12Z)/16:1(3E)), prokaryotic [chloroplastMembrane] → 2 H2O, water [chloroplast] + 2 Oxidized ferredoxin [chloroplast] + [GP0401] PG(18:3(9Z,12Z,15Z)/16:1(3E)), prokaryotic [chloroplastMembrane]. sn-2 acyl-lipid omega-3 desaturase, chloroplastic (EC 1.14.19.35), encoded by FAD7 [At3g11170] or FAD8 [At5g05580]. PMID 15545277.

Genes: AT1G62190, AT2G22890, FADA, FAD6, FAD7, FAD8, AT3G58830